A KEGG organism pathway
Organism: Leucobacter rhizosphaerae (Prokaryotes > Bacteria > Actinomycetota > Leucobacter) (part 1 of 2)
Derived from the reference map by orthology, which does not show that the pathway is active here.

Reaction sequence 1
1. Pyruvate <=> (S)-2-Acetolactate. (S)-2-Acetolactate + CO2 <=> 2 Pyruvate (R00226, EC 2.2.1.6). Catalysed by acetolactate synthase I/II/III large subunit: MUN76_00440, MUN76_05480, MUN76_05840, MUN76_10985; acetolactate synthase I/III small subunit: ilvN (MUN76_00445).
2. (S)-2-Acetolactate <=> 3-Hydroxy-3-methyl-2-oxobutanoic acid (R05071, EC 1.1.1.86). Catalysed by ketol-acid reductoisomerase: ilvC (MUN76_00450).
3. 3-Hydroxy-3-methyl-2-oxobutanoic acid <=> (R)-2,3-Dihydroxy-3-methylbutanoate. (R)-2,3-Dihydroxy-3-methylbutanoate + NADP+ <=> 3-Hydroxy-3-methyl-2-oxobutanoic acid + NADPH + H+ (R04440, EC 1.1.1.86). Catalysed by ketol-acid reductoisomerase: ilvC.
  Alternative to steps 2-3: (S)-2-Acetolactate => (R)-2,3-Dihydroxy-3-methylbutanoate. (R)-2,3-Dihydroxy-3-methylbutanoate + NADP+ <=> (S)-2-Acetolactate + NADPH + H+ (R04439, EC 1.1.1.86). Catalysed by ketol-acid reductoisomerase: ilvC.
4. (R)-2,3-Dihydroxy-3-methylbutanoate <=> 3-Methyl-2-oxobutanoic acid. (R)-2,3-Dihydroxy-3-methylbutanoate <=> 3-Methyl-2-oxobutanoic acid + H2O (R04441, EC 4.2.1.9). Catalysed by dihydroxy-acid dehydratase: ilvD (MUN76_00435).
5. 3-Methyl-2-oxobutanoic acid <=> L-Valine. L-Valine + 2-Oxoglutarate <=> 3-Methyl-2-oxobutanoic acid + L-Glutamate (R01214, EC 2.6.1.42). Catalysed by branched-chain amino acid aminotransferase: MUN76_04025.
6. New starting compound: 2-Oxobutanoate <=> (S)-2-Aceto-2-hydroxybutanoate. Pyruvate + 2-Oxobutanoate <=> (S)-2-Aceto-2-hydroxybutanoate + CO2 (R08648, EC 2.2.1.6). Catalysed by acetolactate synthase I/II/III large subunit: MUN76_00440, MUN76_05480, MUN76_05840, MUN76_10985; acetolactate synthase I/III small subunit: ilvN.
7. (S)-2-Aceto-2-hydroxybutanoate <=> (R)-3-Hydroxy-3-methyl-2-oxopentanoate (R05069, EC 1.1.1.86). Catalysed by ketol-acid reductoisomerase: ilvC.
8. (R)-3-Hydroxy-3-methyl-2-oxopentanoate <=> (R)-2,3-Dihydroxy-3-methylpentanoate. (R)-2,3-Dihydroxy-3-methylpentanoate + NADP+ <=> (R)-3-Hydroxy-3-methyl-2-oxopentanoate + NADPH + H+ (R05068, EC 1.1.1.86). Catalysed by ketol-acid reductoisomerase: ilvC.
9. (R)-2,3-Dihydroxy-3-methylpentanoate <=> (S)-3-Methyl-2-oxopentanoic acid. (R)-2,3-Dihydroxy-3-methylpentanoate <=> (S)-3-Methyl-2-oxopentanoic acid + H2O (R05070, EC 4.2.1.9). Catalysed by dihydroxy-acid dehydratase: ilvD.
10. (S)-3-Methyl-2-oxopentanoic acid <=> L-Isoleucine. L-Isoleucine + 2-Oxoglutarate <=> (S)-3-Methyl-2-oxopentanoic acid + L-Glutamate (R02199, EC 2.6.1.42). Catalysed by branched-chain amino acid aminotransferase: MUN76_04025.

Reaction sequence 2
1. 5-Phospho-alpha-D-ribose 1-diphosphate <=> 1-(5-Phospho-D-ribosyl)-ATP. 1-(5-Phospho-D-ribosyl)-ATP + Diphosphate <=> ATP + 5-Phospho-alpha-D-ribose 1-diphosphate (R01071, EC 2.4.2.17). Catalysed by ATP phosphoribosyltransferase: hisG (MUN76_03630).
2. 1-(5-Phospho-D-ribosyl)-ATP <=> Phosphoribosyl-AMP. 1-(5-Phospho-D-ribosyl)-ATP + H2O <=> Phosphoribosyl-AMP + Diphosphate (R04035, EC 3.6.1.31). Catalysed by phosphoribosyl-ATP pyrophosphohydrolase: MUN76_03635.
3. Phosphoribosyl-AMP <=> 5-(5-Phospho-D-ribosylaminoformimino)-1-(5-phosphoribosyl)-imidazole-4-carboxamide. Phosphoribosyl-AMP + H2O <=> 5-(5-Phospho-D-ribosylaminoformimino)-1-(5-phosphoribosyl)-imidazole-4-carboxamide (R04037, EC 3.5.4.19). Catalysed by phosphoribosyl-AMP cyclohydrolase: hisI (MUN76_03620).
4. 5-(5-Phospho-D-ribosylaminoformimino)-1-(5-phosphoribosyl)-imidazole-4-carboxamide <=> N-(5'-Phospho-D-1'-ribulosylformimino)-5-amino-1-(5''-phospho-D-ribosyl)-4-imidazolecarboxamide (R04640, EC 5.3.1.16). Catalysed by phosphoribosyl isomerase A: priA (MUN76_00640).
5. N-(5'-Phospho-D-1'-ribulosylformimino)-5-amino-1-(5''-phospho-D-ribosyl)-4-imidazolecarboxamide <=> D-erythro-1-(Imidazol-4-yl)glycerol 3-phosphate. N-(5'-Phospho-D-1'-ribulosylformimino)-5-amino-1-(5''-phospho-D-ribosyl)-4-imidazolecarboxamide + L-Glutamine <=> D-erythro-1-(Imidazol-4-yl)glycerol 3-phosphate + 1-(5'-Phosphoribosyl)-5-amino-4-imidazolecarboxamide + L-Glutamate (R04558, EC 4.3.2.10). Catalysed by imidazole glycerol-phosphate synthase subunit HisF: hisF (MUN76_03625); imidazole glycerol-phosphate synthase subunit HisH: hisH (MUN76_00635).
6. D-erythro-1-(Imidazol-4-yl)glycerol 3-phosphate <=> 3-(Imidazol-4-yl)-2-oxopropyl phosphate. D-erythro-1-(Imidazol-4-yl)glycerol 3-phosphate <=> 3-(Imidazol-4-yl)-2-oxopropyl phosphate + H2O (R03457, EC 4.2.1.19). Catalysed by imidazoleglycerol-phosphate dehydratase: hisB (MUN76_00630).
7. 3-(Imidazol-4-yl)-2-oxopropyl phosphate <=> L-Histidinol phosphate. L-Histidinol phosphate + 2-Oxoglutarate <=> 3-(Imidazol-4-yl)-2-oxopropyl phosphate + L-Glutamate (R03243, EC 2.6.1.9). Catalysed by histidinol-phosphate aminotransferase: MUN76_00625, MUN76_09725, hisC (MUN76_10470), hisC (MUN76_10975), hisC (MUN76_11550).
8. L-Histidinol phosphate <=> L-Histidinol. L-Histidinol phosphate + H2O <=> L-Histidinol + Orthophosphate (R03013, EC 3.1.3.15). Catalysed by histidinol-phosphatase: MUN76_00415.
9. L-Histidinol <=> L-Histidinal. L-Histidinol + NAD+ <=> L-Histidinal + NADH + H+ (R03012, EC 1.1.1.23). Catalysed by histidinol dehydrogenase: hisD (MUN76_03205).
10. L-Histidinal <=> L-Histidine. L-Histidinal + H2O + NAD+ <=> L-Histidine + NADH + H+ (R01163, EC 1.1.1.23). Catalysed by histidinol dehydrogenase: hisD.

Reaction sequence 3
1. D-Glyceraldehyde 3-phosphate + Pyruvate <=> 1-Deoxy-D-xylulose 5-phosphate. Pyruvate + D-Glyceraldehyde 3-phosphate <=> 1-Deoxy-D-xylulose 5-phosphate + CO2 (R05636, EC 2.2.1.7). Catalysed by 1-deoxy-D-xylulose-5-phosphate synthase: dxs (MUN76_02675).
2. 1-Deoxy-D-xylulose 5-phosphate <=> 2-C-Methyl-D-erythritol 4-phosphate. 2-C-Methyl-D-erythritol 4-phosphate + NADP+ <=> 1-Deoxy-D-xylulose 5-phosphate + NADPH + H+ (R05688, EC 1.1.1.267). Catalysed by 1-deoxy-D-xylulose-5-phosphate reductoisomerase: dxr (MUN76_14385).
3. 2-C-Methyl-D-erythritol 4-phosphate <=> 4-(Cytidine 5'-diphospho)-2-C-methyl-D-erythritol. 2-C-Methyl-D-erythritol 4-phosphate + CTP <=> 4-(Cytidine 5'-diphospho)-2-C-methyl-D-erythritol + Diphosphate (R05633, EC 2.7.7.60). Catalysed by 2-C-methyl-D-erythritol 4-phosphate cytidylyltransferase: ispD (MUN76_06845).
4. 4-(Cytidine 5'-diphospho)-2-C-methyl-D-erythritol <=> 2-Phospho-4-(cytidine 5'-diphospho)-2-C-methyl-D-erythritol. 4-(Cytidine 5'-diphospho)-2-C-methyl-D-erythritol + ATP <=> 2-Phospho-4-(cytidine 5'-diphospho)-2-C-methyl-D-erythritol + ADP (R05634, EC 2.7.1.148). Catalysed by 4-diphosphocytidyl-2-C-methyl-D-erythritol kinase: MUN76_14830.
5. 2-Phospho-4-(cytidine 5'-diphospho)-2-C-methyl-D-erythritol <=> 2-C-Methyl-D-erythritol 2,4-cyclodiphosphate. 2-Phospho-4-(cytidine 5'-diphospho)-2-C-methyl-D-erythritol <=> 2-C-Methyl-D-erythritol 2,4-cyclodiphosphate + CMP (R05637, EC 4.6.1.12). Catalysed by 2-C-methyl-D-erythritol 2,4-cyclodiphosphate synthase: ispF (MUN76_06850).
6. 2-C-Methyl-D-erythritol 2,4-cyclodiphosphate <=> 1-Hydroxy-2-methyl-2-butenyl 4-diphosphate. 2-C-Methyl-D-erythritol 2,4-cyclodiphosphate + 2 Reduced ferredoxin <=> 1-Hydroxy-2-methyl-2-butenyl 4-diphosphate + H2O + 2 Oxidized ferredoxin (R08689, EC 1.17.7.1). Catalysed by (E)-4-hydroxy-3-methylbut-2-enyl-diphosphate synthase: ispG (MUN76_14405). Alternatively: 1-Hydroxy-2-methyl-2-butenyl 4-diphosphate + H2O + Oxidized flavodoxin <=> 2-C-Methyl-D-erythritol 2,4-cyclodiphosphate + Reduced flavodoxin (R10859, EC 1.17.7.3). Catalysed by (E)-4-hydroxy-3-methylbut-2-enyl-diphosphate synthase: ispG.
7. 1-Hydroxy-2-methyl-2-butenyl 4-diphosphate <=> Isopentenyl diphosphate. 1-Hydroxy-2-methyl-2-butenyl 4-diphosphate + 2 Reduced ferredoxin + 2 H+ <=> Isopentenyl diphosphate + 2 Oxidized ferredoxin + H2O (R05884, EC 1.17.7.4). Catalysed by 4-hydroxy-3-methylbut-2-en-1-yl diphosphate reductase: MUN76_13980.
8. Isopentenyl diphosphate <=> Dimethylallyl diphosphate (R01123, EC 5.3.3.2). Catalysed by isopentenyl-diphosphate Delta-isomerase: idi (MUN76_10165).

Reaction sequence 4
1. Acetyl-CoA + Oxaloacetate <=> Citrate. Citrate + CoA <=> Acetyl-CoA + H2O + Oxaloacetate (R00351, EC 2.3.3.1, 2.3.3.5). Catalysed by citrate synthase: MUN76_00805; 2-methylcitrate synthase: MUN76_00755.
2. Citrate <=> cis-Aconitate. Citrate <=> cis-Aconitate + H2O (R01325, EC 4.2.1.3). Catalysed by aconitate hydratase A / 2-methylisocitrate dehydratase: acnA (MUN76_02670).
3. cis-Aconitate <=> Isocitrate. Isocitrate <=> cis-Aconitate + H2O (R01900, EC 4.2.1.3). Catalysed by aconitate hydratase A / 2-methylisocitrate dehydratase: acnA.
4. Isocitrate <=> Glyoxylate. Isocitrate <=> Succinate + Glyoxylate (R00479, EC 4.1.3.1). Catalysed by isocitrate/methylisocitrate lyase: MUN76_01830.
5. Acetyl-CoA + Glyoxylate <=> (S)-Malate. (S)-Malate + CoA <=> Acetyl-CoA + H2O + Glyoxylate (R00472, EC 2.3.3.9). Catalysed by malate synthase: aceB (MUN76_03905), MUN76_12150.
6. (S)-Malate <=> Oxaloacetate. (S)-Malate + NAD+ <=> Oxaloacetate + NADH + H+ (R00342, EC 1.1.1.37). Catalysed by malate dehydrogenase: MUN76_00890.

Reaction sequence 5
1. L-Aspartate <=> 4-Phospho-L-aspartate. ATP + L-Aspartate <=> ADP + 4-Phospho-L-aspartate (R00480, EC 2.7.2.4). Catalysed by aspartate kinase: MUN76_07000.
2. 4-Phospho-L-aspartate <=> L-Aspartate 4-semialdehyde. L-Aspartate 4-semialdehyde + Orthophosphate + NADP+ <=> 4-Phospho-L-aspartate + NADPH + H+ (R02291, EC 1.2.1.11). Catalysed by aspartate-semialdehyde dehydrogenase: MUN76_06995.
3. L-Aspartate 4-semialdehyde <=> L-Homoserine. L-Homoserine + NAD+ <=> L-Aspartate 4-semialdehyde + NADH + H+ (R01773, EC 1.1.1.3). Catalysed by homoserine dehydrogenase: MUN76_14690. Alternatively: L-Homoserine + NADP+ <=> L-Aspartate 4-semialdehyde + NADPH + H+ (R01775, EC 1.1.1.3). Catalysed by homoserine dehydrogenase: MUN76_14690.
4. L-Homoserine <=> O-Phospho-L-homoserine. ATP + L-Homoserine <=> ADP + O-Phospho-L-homoserine (R01771, EC 2.7.1.39). Catalysed by homoserine kinase: thrB (MUN76_14695).
5. O-Phospho-L-homoserine <=> L-Threonine. O-Phospho-L-homoserine + H2O <=> L-Threonine + Orthophosphate (R01466, EC 4.2.3.1). Catalysed by threonine synthase: thrC (MUN76_04070).

Reaction sequence 6
1. 3-Methyl-2-oxobutanoic acid + Acetyl-CoA <=> alpha-Isopropylmalate. alpha-Isopropylmalate + CoA <=> Acetyl-CoA + 3-Methyl-2-oxobutanoic acid + H2O (R01213, EC 2.3.3.13). Catalysed by 2-isopropylmalate synthase: leuA (MUN76_02075), MUN76_04130.
2. alpha-Isopropylmalate <=> (2R,3S)-3-Isopropylmalate. alpha-Isopropylmalate <=> 2-Isopropylmaleate + H2O (R03968, EC 4.2.1.33). Catalysed by 3-isopropylmalate/(R)-2-methylmalate dehydratase large subunit: leuC (MUN76_01700); 3-isopropylmalate/(R)-2-methylmalate dehydratase small subunit: leuD (MUN76_01705). Then: (2R,3S)-3-Isopropylmalate <=> 2-Isopropylmaleate + H2O (R04001, EC 4.2.1.33). Catalysed by 3-isopropylmalate/(R)-2-methylmalate dehydratase large subunit: leuC; 3-isopropylmalate/(R)-2-methylmalate dehydratase small subunit: leuD.
3. (2R,3S)-3-Isopropylmalate => 4-Methyl-2-oxopentanoate. (2R,3S)-3-Isopropylmalate + NAD+ <=> (2S)-2-Isopropyl-3-oxosuccinate + NADH + H+ (R04426, EC 1.1.1.85). Catalysed by 3-isopropylmalate dehydrogenase: MUN76_04030. Then: 4-Methyl-2-oxopentanoate + CO2 <=> (2S)-2-Isopropyl-3-oxosuccinate (R01652). Non-enzymatic.

Reaction sequence 7
1. Dimethylallyl diphosphate + Isopentenyl diphosphate <=> Geranyl diphosphate. Dimethylallyl diphosphate + Isopentenyl diphosphate <=> Diphosphate + Geranyl diphosphate (R01658, EC 2.5.1.1). Catalysed by geranylgeranyl diphosphate synthase, type I: MUN76_03835; geranylgeranyl diphosphate synthase, type II: MUN76_10160.
2. Geranyl diphosphate + Isopentenyl diphosphate <=> trans,trans-Farnesyl diphosphate. Geranyl diphosphate + Isopentenyl diphosphate <=> Diphosphate + trans,trans-Farnesyl diphosphate (R02003, EC 2.5.1.10). Catalysed by geranylgeranyl diphosphate synthase, type I: MUN76_03835; geranylgeranyl diphosphate synthase, type II: MUN76_10160.
3. trans,trans-Farnesyl diphosphate + Isopentenyl diphosphate <=> Geranylgeranyl diphosphate. trans,trans-Farnesyl diphosphate + Isopentenyl diphosphate <=> Diphosphate + Geranylgeranyl diphosphate (R02061, EC 2.5.1.29). Catalysed by geranylgeranyl diphosphate synthase, type I: MUN76_03835; geranylgeranyl diphosphate synthase, type II: MUN76_10160.

Reaction sequence 8
1. L-Serine <=> O-Acetyl-L-serine. L-Serine + Acetyl-CoA <=> O-Acetyl-L-serine + CoA (R00586, EC 2.3.1.30). Catalysed by serine O-acetyltransferase: cysE (MUN76_14720).
2. O-Acetyl-L-serine + Hydrogen sulfide <=> L-Cysteine. O-Acetyl-L-serine + Hydrogen sulfide <=> L-Cysteine + Acetate (R00897, EC 2.5.1.47). Catalysed by cysteine synthase: cysK (MUN76_11540), cysK (MUN76_14725).

Reaction sequence 9 (genes listed for only part of it)
1. GTP <=> 2,5-Diamino-6-(5-phospho-D-ribosylamino)pyrimidin-4(3H)-one. GTP + 4 H2O <=> Formate + 2,5-Diamino-6-(5-phospho-D-ribosylamino)pyrimidin-4(3H)-one + 2 Orthophosphate (R00425, EC 3.5.4.25). Catalysed by 3,4-dihydroxy 2-butanone 4-phosphate synthase / GTP cyclohydrolase II: ribB (MUN76_11930).
2. 2,5-Diamino-6-(5-phospho-D-ribosylamino)pyrimidin-4(3H)-one <=> 5-Amino-6-(5'-phosphoribosylamino)uracil. 2,5-Diamino-6-(5-phospho-D-ribosylamino)pyrimidin-4(3H)-one + H2O <=> 5-Amino-6-(5'-phosphoribosylamino)uracil + Ammonia (R03459, EC 3.5.4.26). Catalysed by diaminohydroxyphosphoribosylaminopyrimidine deaminase / 5-amino-6-(5-phosphoribosylamino)uracil reductase: MUN76_11940.
3. 5-Amino-6-(5'-phosphoribosylamino)uracil <=> 5-Amino-6-(5'-phospho-D-ribitylamino)uracil. 5-Amino-6-(5'-phospho-D-ribitylamino)uracil + NADP+ <=> 5-Amino-6-(5'-phosphoribosylamino)uracil + NADPH + H+ (R03458, EC 1.1.1.193). Catalysed by diaminohydroxyphosphoribosylaminopyrimidine deaminase / 5-amino-6-(5-phosphoribosylamino)uracil reductase: MUN76_11940.
4. 5-Amino-6-(5'-phospho-D-ribitylamino)uracil <=> 5-Amino-6-(1-D-ribitylamino)uracil. Reaction R07280. No gene is listed for this step.
5. New starting compound: D-Ribulose 5-phosphate <=> L-3,4-Dihydroxybutan-2-one 4-phosphate. D-Ribulose 5-phosphate <=> L-3,4-Dihydroxybutan-2-one 4-phosphate + Formate (R07281, EC 4.1.99.12). Catalysed by 3,4-dihydroxy 2-butanone 4-phosphate synthase / GTP cyclohydrolase II: ribB.
6. 5-Amino-6-(1-D-ribitylamino)uracil + L-3,4-Dihydroxybutan-2-one 4-phosphate <=> 6,7-Dimethyl-8-(D-ribityl)lumazine. 5-Amino-6-(1-D-ribitylamino)uracil + L-3,4-Dihydroxybutan-2-one 4-phosphate <=> 6,7-Dimethyl-8-(D-ribityl)lumazine + 2 H2O + Orthophosphate (R04457, EC 2.5.1.78). Catalysed by 6,7-dimethyl-8-ribityllumazine synthase: ribH (MUN76_11925).
7. 6,7-Dimethyl-8-(D-ribityl)lumazine <=> Riboflavin. 2 6,7-Dimethyl-8-(D-ribityl)lumazine <=> Riboflavin + 5-Amino-6-(1-D-ribitylamino)uracil (R00066, EC 2.5.1.9). Catalysed by riboflavin synthase: MUN76_11935.
8. Riboflavin <=> FMN. ATP + Riboflavin <=> ADP + FMN (R00549, EC 2.7.1.26). Catalysed by riboflavin kinase / FMN adenylyltransferase: MUN76_06660.
9. FMN <=> FAD. ATP + FMN <=> Diphosphate + FAD (R00161, EC 2.7.7.2). Catalysed by riboflavin kinase / FMN adenylyltransferase: MUN76_06660.

Reaction sequence 10 (genes listed for only part of it)
1. L-Glutamate <=> L-Glutamyl-tRNA(Glu). tRNA(Glu) + L-Glutamate + ATP <=> L-Glutamyl-tRNA(Glu) + Diphosphate + AMP (R05578, EC 6.1.1.17). Catalysed by glutamyl-tRNA synthetase: gluQRS (MUN76_03345), gltX (MUN76_03970).
2. L-Glutamyl-tRNA(Glu) <=> (S)-4-Amino-5-oxopentanoate. L-Glutamyl-tRNA(Glu) + NADPH + H+ <=> (S)-4-Amino-5-oxopentanoate + tRNA(Glu) + NADP+ (R04109, EC 1.2.1.70). Catalysed by glutamyl-tRNA reductase: MUN76_03570.
3. (S)-4-Amino-5-oxopentanoate <=> 5-Aminolevulinate. 5-Aminolevulinate <=> (S)-4-Amino-5-oxopentanoate (R02272, EC 5.4.3.8). Catalysed by glutamate-1-semialdehyde 2,1-aminomutase: MUN76_06400.
4. 5-Aminolevulinate <=> Porphobilinogen. 2 5-Aminolevulinate <=> Porphobilinogen + 2 H2O (R00036, EC 4.2.1.24). Catalysed by porphobilinogen synthase: hemB (MUN76_03545).
5. Porphobilinogen <=> Hydroxymethylbilane. 4 Porphobilinogen + H2O <=> Hydroxymethylbilane + 4 Ammonia (R00084, EC 2.5.1.61). Catalysed by hydroxymethylbilane synthase: hemC (MUN76_03555).
6. Hydroxymethylbilane <=> Uroporphyrinogen III. Hydroxymethylbilane <=> Uroporphyrinogen III + H2O (R03165, EC 4.2.1.75). Catalysed by uroporphyrinogen-III synthase: MUN76_03550, MUN76_08690.
7. Uroporphyrinogen III <=> Coproporphyrinogen III. Uroporphyrinogen III <=> Coproporphyrinogen III + 4 CO2 (R03197, EC 4.1.1.37). Catalysed by uroporphyrinogen decarboxylase: hemE (MUN76_03565).
8. Coproporphyrinogen III <=> Protoporphyrinogen IX. Reaction R03220 or R06895. No gene is listed for this step.
9. Protoporphyrinogen IX => Protoporphyrin. Reaction R03222 or R09489 or R12605. No gene is listed for this step.
10. Protoporphyrin <=> Heme. Protoporphyrin + Fe2+ <=> Heme + 2 H+ (R00310, EC 4.98.1.1). Catalysed by protoporphyrin/coproporphyrin ferrochelatase: MUN76_02395.

Reaction sequence 11 (genes listed for only part of it)
1. L-Aspartate <=> 4-Phospho-L-aspartate. Reaction R00480 (MUN76_07000), as in step 1 of reaction sequence 5.
2. 4-Phospho-L-aspartate <=> L-Aspartate 4-semialdehyde. Reaction R02291 (MUN76_06995), as in step 2 of reaction sequence 5.
3. L-Aspartate 4-semialdehyde <=> (2S,4S)-4-Hydroxy-2,3,4,5-tetrahydrodipicolinate. L-Aspartate 4-semialdehyde + Pyruvate <=> (2S,4S)-4-Hydroxy-2,3,4,5-tetrahydrodipicolinate + H2O (R10147, EC 4.3.3.7). Catalysed by 4-hydroxy-tetrahydrodipicolinate synthase: dapA (MUN76_00515), MUN76_07500, MUN76_10845.
4. (2S,4S)-4-Hydroxy-2,3,4,5-tetrahydrodipicolinate <=> 2,3,4,5-Tetrahydrodipicolinate. 2,3,4,5-Tetrahydrodipicolinate + NAD+ + H2O <=> (2S,4S)-4-Hydroxy-2,3,4,5-tetrahydrodipicolinate + NADH + H+ (R04198, EC 1.17.1.8). Catalysed by 4-hydroxy-tetrahydrodipicolinate reductase: dapB (MUN76_00490). Alternatively: 2,3,4,5-Tetrahydrodipicolinate + NADP+ + H2O <=> (2S,4S)-4-Hydroxy-2,3,4,5-tetrahydrodipicolinate + NADPH + H+ (R04199, EC 1.17.1.8). Catalysed by 4-hydroxy-tetrahydrodipicolinate reductase: dapB.
5. 2,3,4,5-Tetrahydrodipicolinate <=> LL-2,6-Diaminoheptanedioate. Reaction R07613. No gene is listed for this step.
6. LL-2,6-Diaminoheptanedioate <=> meso-2,6-Diaminoheptanedioate (R02735, EC 5.1.1.7). Catalysed by diaminopimelate epimerase: dapF (MUN76_00585).
7. meso-2,6-Diaminoheptanedioate <=> L-Lysine. meso-2,6-Diaminoheptanedioate <=> L-Lysine + CO2 (R00451, EC 4.1.1.20). Catalysed by diaminopimelate decarboxylase: lysA (MUN76_04255), MUN76_05835, lysA (MUN76_11195), lysA (MUN76_14685).

Reaction sequence 12 (genes listed for only part of it)
1. Phosphoenolpyruvate + D-Erythrose 4-phosphate <=> 2-Dehydro-3-deoxy-D-arabino-heptonate 7-phosphate. Phosphoenolpyruvate + D-Erythrose 4-phosphate + H2O <=> 2-Dehydro-3-deoxy-D-arabino-heptonate 7-phosphate + Orthophosphate (R01826, EC 2.5.1.54). Catalysed by 3-deoxy-7-phosphoheptulonate synthase: MUN76_03850.
2. 2-Dehydro-3-deoxy-D-arabino-heptonate 7-phosphate <=> 3-Dehydroquinate. 2-Dehydro-3-deoxy-D-arabino-heptonate 7-phosphate <=> 3-Dehydroquinate + Orthophosphate (R03083, EC 4.2.3.4). Catalysed by 3-dehydroquinate synthase: aroB (MUN76_02185).
3. 3-Dehydroquinate <=> 3-Dehydroshikimate. 3-Dehydroquinate <=> 3-Dehydroshikimate + H2O (R03084, EC 4.2.1.10). Catalysed by 3-dehydroquinate dehydratase II: aroQ (MUN76_14490).
4. 3-Dehydroshikimate <=> Shikimate. Reaction R02413. No gene is listed for this step.
5. Shikimate <=> Shikimate 3-phosphate. ATP + Shikimate <=> ADP + Shikimate 3-phosphate (R02412, EC 2.7.1.71). Catalysed by shikimate kinase: MUN76_02180.
6. Shikimate 3-phosphate <=> 5-O-(1-Carboxyvinyl)-3-phosphoshikimate. Phosphoenolpyruvate + Shikimate 3-phosphate <=> Orthophosphate + 5-O-(1-Carboxyvinyl)-3-phosphoshikimate (R03460, EC 2.5.1.19). Catalysed by 3-phosphoshikimate 1-carboxyvinyltransferase: aroA (MUN76_00920).
7. 5-O-(1-Carboxyvinyl)-3-phosphoshikimate <=> Chorismate. 5-O-(1-Carboxyvinyl)-3-phosphoshikimate <=> Chorismate + Orthophosphate (R01714, EC 4.2.3.5). Catalysed by chorismate synthase: aroC (MUN76_02175).

Reaction sequence 13
1. Chorismate <=> Anthranilate. Chorismate + Ammonia <=> Anthranilate + Pyruvate + H2O (R00985, EC 4.1.3.27). Catalysed by anthranilate synthase component I: MUN76_03615. Alternatively: Chorismate + L-Glutamine <=> Anthranilate + Pyruvate + L-Glutamate (R00986, EC 4.1.3.27). Catalysed by anthranilate synthase component I: MUN76_03615.
2. Anthranilate <=> N-(5-Phospho-D-ribosyl)anthranilate. N-(5-Phospho-D-ribosyl)anthranilate + Diphosphate <=> Anthranilate + 5-Phospho-alpha-D-ribose 1-diphosphate (R01073, EC 2.4.2.18). Catalysed by anthranilate phosphoribosyltransferase: trpD (MUN76_03135).
3. N-(5-Phospho-D-ribosyl)anthranilate <=> 1-(2-Carboxyphenylamino)-1-deoxy-D-ribulose 5-phosphate (R03509, EC 5.3.1.24). Catalysed by phosphoribosylanthranilate isomerase: MUN76_03125; phosphoribosyl isomerase A: priA.
4. 1-(2-Carboxyphenylamino)-1-deoxy-D-ribulose 5-phosphate <=> Indoleglycerol phosphate. 1-(2-Carboxyphenylamino)-1-deoxy-D-ribulose 5-phosphate <=> Indoleglycerol phosphate + CO2 + H2O (R03508, EC 4.1.1.48). Catalysed by indole-3-glycerol phosphate synthase: trpC (MUN76_03600).
5. Indoleglycerol phosphate <=> L-Tryptophan. L-Serine + Indoleglycerol phosphate <=> L-Tryptophan + D-Glyceraldehyde 3-phosphate + H2O (R02722, EC 4.2.1.20). Catalysed by tryptophan synthase alpha chain: trpA (MUN76_03590), MUN76_10505; tryptophan synthase beta chain: trpB (MUN76_03595), trpB (MUN76_03665).

Reaction sequence 14 (genes listed for only part of it)
1. Chorismate <=> Isochorismate. Reaction R01717. No gene is listed for this step.
2. Isochorismate <=> 2-Succinyl-5-enolpyruvyl-6-hydroxy-3-cyclohexene-1-carboxylate. Isochorismate + 2-Oxoglutarate <=> 2-Succinyl-5-enolpyruvyl-6-hydroxy-3-cyclohexene-1-carboxylate + CO2 (R08165, EC 2.2.1.9). Catalysed by 2-succinyl-5-enolpyruvyl-6-hydroxy-3-cyclohexene-1-carboxylate synthase: menD (MUN76_12205).
3. 2-Succinyl-5-enolpyruvyl-6-hydroxy-3-cyclohexene-1-carboxylate <=> (1R,6R)-6-Hydroxy-2-succinylcyclohexa-2,4-diene-1-carboxylate. Reaction R08166. No gene is listed for this step.
4. (1R,6R)-6-Hydroxy-2-succinylcyclohexa-2,4-diene-1-carboxylate <=> 2-Succinylbenzoate. 2-Succinylbenzoate + H2O <=> (1R,6R)-6-Hydroxy-2-succinylcyclohexa-2,4-diene-1-carboxylate (R04031, EC 4.2.1.113). Catalysed by o-succinylbenzoate synthase: MUN76_12140.
5. 2-Succinylbenzoate <=> 2-Succinylbenzoyl-CoA. ATP + 2-Succinylbenzoate + CoA <=> AMP + Diphosphate + 2-Succinylbenzoyl-CoA (R04030, EC 6.2.1.26). Catalysed by o-succinylbenzoate---CoA ligase: MUN76_12160.
6. 2-Succinylbenzoyl-CoA <=> 1,4-Dihydroxy-2-naphthoyl-CoA. 2-Succinylbenzoyl-CoA <=> 1,4-Dihydroxy-2-naphthoyl-CoA + H2O (R07263, EC 4.1.3.36). Catalysed by naphthoate synthase: MUN76_12145.
7. 1,4-Dihydroxy-2-naphthoyl-CoA <=> 1,4-Dihydroxy-2-naphthoate. Reaction R07262. No gene is listed for this step.
8. 1,4-Dihydroxy-2-naphthoate + all-trans-Polyprenyl diphosphate <=> Demethylmenaquinol. all-trans-Polyprenyl diphosphate + 1,4-Dihydroxy-2-naphthoate <=> Demethylmenaquinol + Diphosphate + CO2 (R10757, EC 2.5.1.74). Catalysed by 1,4-dihydroxy-2-naphthoate polyprenyltransferase: MUN76_12165.
9. Demethylmenaquinol <=> Menaquinol. Demethylmenaquinol + S-Adenosyl-L-methionine <=> Menaquinol + S-Adenosyl-L-homocysteine (R09736, EC 2.1.1.163). Catalysed by demethylmenaquinone methyltransferase / 2-methoxy-6-polyprenyl-1,4-benzoquinol methylase: MUN76_07725.

Reaction sequence 15
1. L-Valine <=> 3-Methyl-2-oxobutanoic acid. Reaction R01214 (MUN76_04025), as in step 5 of reaction sequence 1.
2. 3-Methyl-2-oxobutanoic acid <=> 2-Dehydropantoate. 5,10-Methylenetetrahydrofolate + 3-Methyl-2-oxobutanoic acid + H2O <=> Tetrahydrofolate + 2-Dehydropantoate (R01226, EC 2.1.2.11). Catalysed by 3-methyl-2-oxobutanoate hydroxymethyltransferase: panB (MUN76_07375).
3. 2-Dehydropantoate <=> (R)-Pantoate. (R)-Pantoate + NADP+ <=> 2-Dehydropantoate + NADPH + H+ (R02472, EC 1.1.1.169). Catalysed by 2-dehydropantoate 2-reductase: MUN76_09260, MUN76_09265, MUN76_09275.
4. New starting compound: L-Aspartate <=> beta-Alanine. L-Aspartate <=> beta-Alanine + CO2 (R00489, EC 4.1.1.15). Catalysed by glutamate decarboxylase: MUN76_10245.
5. (R)-Pantoate + beta-Alanine <=> Pantothenate. ATP + (R)-Pantoate + beta-Alanine <=> AMP + Diphosphate + Pantothenate (R02473, EC 6.3.2.1). Catalysed by pantoate--beta-alanine ligase: panC (MUN76_07380).

Reaction sequence 16 (genes listed for only part of it)
1. Ammonia <=> L-Glutamine. ATP + L-Glutamate + Ammonia <=> ADP + Orthophosphate + L-Glutamine (R00253, EC 6.3.1.2). Catalysed by glutamine synthetase: glnA (MUN76_02570), glnA (MUN76_02580), MUN76_04870, MUN76_06360, MUN76_11490, MUN76_14445.
2. L-Glutamine <=> Carbamoyl phosphate. 2 ATP + L-Glutamine + HCO3- + H2O <=> 2 ADP + Orthophosphate + L-Glutamate + Carbamoyl phosphate (R00575, EC 6.3.5.5). Catalysed by carbamoyl-phosphate synthase large subunit: carB (MUN76_02245); carbamoyl-phosphate synthase small subunit: carA (MUN76_02240).
3. Carbamoyl phosphate <=> L-Citrulline. Carbamoyl phosphate + L-Ornithine <=> Orthophosphate + L-Citrulline (R01398, EC 2.1.3.3). Catalysed by ornithine carbamoyltransferase: argF (MUN76_06350).
4. L-Citrulline <=> N-(L-Arginino)succinate. ATP + L-Citrulline + L-Aspartate <=> AMP + Diphosphate + N-(L-Arginino)succinate (R01954, EC 6.3.4.5). Catalysed by argininosuccinate synthase: argG (MUN76_00895).
5. N-(L-Arginino)succinate <=> L-Arginine. N-(L-Arginino)succinate <=> Fumarate + L-Arginine (R01086, EC 4.3.2.1). Catalysed by argininosuccinate lyase: argH (MUN76_06345).
6. L-Arginine <=> CO2 + Ammonia. Reaction R13308. No gene is listed for this step.

Reaction sequence 17
1. Chorismate <=> Prephenate (R01715, EC 5.4.99.5). Catalysed by chorismate mutase: MUN76_08525.
2. Prephenate <=> Phenylpyruvate. Prephenate <=> Phenylpyruvate + H2O + CO2 (R01373, EC 4.2.1.51). Catalysed by prephenate dehydratase: pheA (MUN76_07570).
3. Phenylpyruvate <=> L-Phenylalanine. L-Phenylalanine + 2-Oxoglutarate <=> Phenylpyruvate + L-Glutamate (R00694, EC 2.6.1.9). Catalysed by histidinol-phosphate aminotransferase: MUN76_00625, MUN76_09725, hisC.

Reaction sequence 18 (genes listed for only part of it)
1. D-Glucose 1-phosphate <=> dTDP-glucose. dTTP + D-Glucose 1-phosphate <=> Diphosphate + dTDP-glucose (R02328, EC 2.7.7.24). Catalysed by glucose-1-phosphate thymidylyltransferase: rfbA (MUN76_12820).
2. dTDP-glucose <=> dTDP-4-oxo-6-deoxy-D-glucose. dTDP-glucose <=> dTDP-4-oxo-6-deoxy-D-glucose + H2O (R06513, EC 4.2.1.46). Catalysed by dTDP-glucose 4,6-dehydratase: rfbB (MUN76_12805).
3. dTDP-4-oxo-6-deoxy-D-glucose <=> dTDP-4-dehydro-beta-L-rhamnose. Reaction R06514. No gene is listed for this step.
4. dTDP-4-dehydro-beta-L-rhamnose <=> dTDP-L-rhamnose. Reaction R02777. No gene is listed for this step.

Further reactions
  OPC8-CoA <=> trans-2-Enoyl-OPC8-CoA. OPC8-CoA + FAD <=> trans-2-Enoyl-OPC8-CoA + FADH2 (R07888, EC 1.3.3.6). Catalysed by acyl-CoA oxidase: MUN76_13355.
  3-Oxo-OPC8-CoA <=> OPC6-CoA. OPC6-CoA + Acetyl-CoA <=> CoA + 3-Oxo-OPC8-CoA (R07891, EC 2.3.1.16). Catalysed by acetyl-CoA acyltransferase: MUN76_02685.
  OPC6-CoA <=> trans-2-Enoyl-OPC6-CoA. OPC6-CoA + FAD <=> trans-2-Enoyl-OPC6-CoA + FADH2 (R07892, EC 1.3.3.6). Catalysed by acyl-CoA oxidase: MUN76_13355.
  3-Oxo-OPC6-CoA <=> OPC4-CoA. OPC4-CoA + Acetyl-CoA <=> CoA + 3-Oxo-OPC6-CoA (R07895, EC 2.3.1.16). Catalysed by acetyl-CoA acyltransferase: MUN76_02685.
  OPC4-CoA <=> trans-2-Enoyl-OPC4-CoA. OPC4-CoA + FAD <=> trans-2-Enoyl-OPC4-CoA + FADH2 (R07896, EC 1.3.3.6). Catalysed by acyl-CoA oxidase: MUN76_13355.
  3-Oxo-OPC4-CoA <=> (+)-7-Isojasmonic acid CoA. (+)-7-Isojasmonic acid CoA + Acetyl-CoA <=> CoA + 3-Oxo-OPC4-CoA (R07899, EC 2.3.1.16). Catalysed by acetyl-CoA acyltransferase: MUN76_02685.
  Acetyl-CoA <=> Acetoacetyl-CoA. 2 Acetyl-CoA <=> CoA + Acetoacetyl-CoA (R00238, EC 2.3.1.16, 2.3.1.9). Catalysed by acetyl-CoA C-acetyltransferase: MUN76_08480, MUN76_12320; acetyl-CoA acyltransferase: MUN76_02685.
  5-Methylphenazine-1-carboxylate <=> Pyocyanine. 5-Methylphenazine-1-carboxylate + NADH + Oxygen <=> Pyocyanine + NAD+ + CO2 + H2O (R11346, EC 1.14.13.218). Catalysed by 5-methylphenazine-1-carboxylate 1-monooxygenase: MUN76_11620.
  Glycolate + Oxygen <=> Glyoxylate + Hydrogen peroxide (R00475, EC 1.1.3.15). Catalysed by glycolate dehydrogenase FAD-linked subunit: MUN76_03350.
  Glycine <=> L-Serine. 5,10-Methylenetetrahydrofolate + Glycine + H2O <=> Tetrahydrofolate + L-Serine (R00945, EC 2.1.2.1). Catalysed by glycine hydroxymethyltransferase: MUN76_07260.
  Hydroxypyruvate <=> D-Glycerate. D-Glycerate + NAD+ <=> Hydroxypyruvate + NADH + H+ (R01388, EC 1.1.1.26). Catalysed by glyoxylate reductase: MUN76_08995.
  Glycine <=> Ammonia. Glycine + Tetrahydrofolate + NAD+ <=> 5,10-Methylenetetrahydrofolate + Ammonia + CO2 + NADH + H+ (R01221, EC 1.4.1.27). Catalysed by glycine cleavage system P protein (glycine dehydrogenase): gcvP (MUN76_14455); dihydrolipoyl dehydrogenase: lpdA (MUN76_02605); glycine cleavage system T protein (aminomethyltransferase): gcvT (MUN76_14460); glycine cleavage system H protein: gcvH (MUN76_14465).
  2-Methoxy-6-all-trans-polyprenyl-1,4-benzoquinol <=> 5-Methoxy-2-methyl-3-(all-trans-polyprenyl)benzene-1,4-diol. S-Adenosyl-L-methionine + 2-Methoxy-6-all-trans-polyprenyl-1,4-benzoquinol <=> S-Adenosyl-L-homocysteine + 5-Methoxy-2-methyl-3-(all-trans-polyprenyl)benzene-1,4-diol (R09737, EC 2.1.1.201). Catalysed by demethylmenaquinone methyltransferase / 2-methoxy-6-polyprenyl-1,4-benzoquinol methylase: MUN76_07725.
  D-Fructose 6-phosphate <=> D-Mannose 6-phosphate. D-Mannose 6-phosphate <=> D-Fructose 6-phosphate (R00772, EC 5.3.1.8). Catalysed by mannose-6-phosphate isomerase: MUN76_00320, manA (MUN76_12950).
  D-Mannose 6-phosphate <=> D-Mannose 1-phosphate (R01818, EC 5.4.2.8). Catalysed by phosphomannomutase: MUN76_12295.
  D-Mannose 1-phosphate <=> GDP-mannose. GTP + D-Mannose 1-phosphate <=> Diphosphate + GDP-mannose (R00885, EC 2.7.7.13). Catalysed by mannose-1-phosphate guanylyltransferase: MUN76_12245.
  Anthraniloyl-CoA <=> 2-Methylquinolin-4-ol. Anthraniloyl-CoA + 2 Malonyl-CoA <=> 2-Methylquinolin-4-ol + 3 CO2 + 3 CoA (R12049, EC 2.3.1.-). Catalysed by acyl carrier protein: MUN76_02435.
  Indoleglycerol phosphate <=> Indole. Indoleglycerol phosphate <=> Indole + D-Glyceraldehyde 3-phosphate (R02340, EC 4.2.1.20). Catalysed by tryptophan synthase alpha chain: trpA, MUN76_10505; tryptophan synthase beta chain: trpB.
  L-Methionine <=> S-Adenosyl-L-methionine. Orthophosphate + Diphosphate + S-Adenosyl-L-methionine <=> ATP + L-Methionine + H2O (R00177, EC 2.5.1.6). Catalysed by S-adenosylmethionine synthetase: metK (MUN76_03675).
  Fe-coproporphyrin III <=> Heme. Fe-coproporphyrin III + 2 Hydrogen peroxide <=> Heme + 2 CO2 + 4 H2O (R11522, EC 1.3.98.5). Catalysed by hydrogen peroxide-dependent heme synthase: MUN76_02400.
  L-Arogenate <=> L-Phenylalanine. L-Arogenate <=> L-Phenylalanine + H2O + CO2 (R00691, EC 4.2.1.51). Catalysed by prephenate dehydratase: pheA.
  trans,trans-Farnesyl diphosphate <=> di-trans,poly-cis-Undecaprenyl diphosphate. trans,trans-Farnesyl diphosphate + 8 Isopentenyl diphosphate <=> di-trans,poly-cis-Undecaprenyl diphosphate + 8 Diphosphate (R06447, EC 2.5.1.31). Catalysed by undecaprenyl diphosphate synthase: MUN76_02805.
  Acyl-carrier protein + Malonyl-CoA <=> Malonyl-[acyl-carrier protein]. Malonyl-CoA + Acyl-carrier protein <=> CoA + Malonyl-[acyl-carrier protein] (R01626, EC 2.3.1.39). Catalysed by [acyl-carrier-protein] S-malonyltransferase: MUN76_02445.
  Acetyl-CoA <=> Malonyl-CoA. ATP + Acetyl-CoA + HCO3- <=> ADP + Orthophosphate + Malonyl-CoA (R00742, EC 6.4.1.2). Catalysed by acetyl-CoA carboxylase, biotin carboxylase subunit: MUN76_11265; acetyl-CoA carboxylase biotin carboxyl carrier protein: MUN76_11260, MUN76_12370; acetyl-CoA/propionyl-CoA/long-chain acyl-CoA carboxylase, biotin carboxylase, biotin carboxyl carrier protein: MUN76_07410.

Name of this pathway: Biosynthesis of secondary metabolites - Leucobacter rhizosphaerae
KEGG pathway lrp01110
Class: Pathway map
